modelSCE_galactosidase (edkerk/pcSecYeastSpecies): Reactions with no subsystem (part 80 of 120)
Organism: Saccharomyces cerevisiae S288C
21264 reactions and 874 genes.

reaction | equation | compartment | EC | gene rule | PMID
YPR159W_M8_COPII_TransM_ERGL1B_sec_Sec12p_Sar1p_Sec23p_Sec24p_Bet1p_Bos1p_complex Pre budding complex forming for soluble proteins | H2O + GTP + YPR159W_M8 → H+ + phosphate + GDP + YPR159W_M8_COP_coated | endoplasmic reticulum | - | - | -
YPR159W M9 ERAD misfold sec Kar2p complex | 18 H2O + 18 ATP + YPR159W_M9 → 18 H+ + 18 phosphate + 18 ADP + YPR159W_M9_misf | endoplasmic reticulum | - | - | -
YPR159W M9 ERAD2B | YPR159W_M9_misf → YPR159W_M9_misf_G1 | endoplasmic reticulum | - | - | -
YPR159W_M9_ER demanosylation_s_ERAD3A_sec_Mns1p_complex | 5 H2O + YPR159W_M9_misf_G1 → 5 D-mannose + YPR159W_M9_misf_G2 | endoplasmic reticulum | - | - | -
YPR159W_M9_ERNG_FL_NG_Htm1p_Pdi1P complex ER demanosylation | 5 H2O + YPR159W_M9_misf_G2 → 5 D-mannose + YPR159W_M9_misf_G3 | endoplasmic reticulum | - | - | -
YPR159W M9 GPImisfoldII | YPR159W_M9_misf_G3 → YPR159W_M9_misf_G4 | endoplasmic reticulum | - | - | -
YPR159W_M9_Survaliancecplx formation of misfoled protein_Yos9p_Hrd3p_Hrd1p_Usa1p_Der1p | YPR159W_M9_misf_G4 → YPR159W_M9_misf_G5 | endoplasmic reticulum | - | - | -
YPR159W M9 cycle accumulation | YPR159W_M9_misf → YPR159W_M9_misf2 | endoplasmic reticulum | - | - | -
YPR159W M9 cycle accumulation sec acc kar2p complex | 180 H2O + 180 ATP + YPR159W_M9_misf2 → 180 H+ + 180 phosphate + 180 ADP + YPR159W_M9_misfolding_acc | endoplasmic reticulum | - | - | -
YPR160W folding into c | YPR160W_peptide → YPR160W_folding | cytoplasm | - | - | -
YPR160W Misfolding | YPR160W_folding → YPR160W_misfolding | cytoplasm | - | - | -
YPR160W Misfolding | YPR160W_misfolding → YPR160W_subunit | cytoplasm | - | - | -
r_YPR160W_subunit_degradation | 1172 H2O + 1172 ATP + YPR160W_subunit → 1172 H+ + 1172 phosphate + 66 L-glutamate + 19 L-methionine + 56 L-alanine + 35 L-glutamine + 1172 ADP + 61 L-aspartate + 48 L-glycine + 40 L-arginine + 53 L-asparagine + 53 L-serine + 5 L-cysteine + 19 L-histidine + 61 L-isoleucine + 41 L-proline + 45 L-threonine + 17 L-tryptophan + 36 L-tyrosine + 83 L-leucine + 63 L-lysine + 43 L-phenylalanine + 59 L-valine | cytoplasm | - | - | -
YPR167C folding into c | YPR167C_peptide → YPR167C_folding | cytoplasm | - | - | -
YPR167C Misfolding | YPR167C_folding → YPR167C_misfolding | cytoplasm | - | - | -
YPR167C Misfolding | YPR167C_misfolding → YPR167C_subunit | cytoplasm | - | - | -
r_YPR167C_subunit_degradation | 339 H2O + 339 ATP + YPR167C_subunit → 339 H+ + 339 phosphate + 22 L-glutamate + 4 L-methionine + 15 L-alanine + 15 L-glutamine + 339 ADP + 17 L-aspartate + 13 L-glycine + 8 L-arginine + 11 L-asparagine + 13 L-serine + 2 L-cysteine + 10 L-histidine + 20 L-isoleucine + 10 L-proline + 16 L-threonine + 5 L-tryptophan + 14 L-tyrosine + 25 L-leucine + 22 L-lysine + 11 L-phenylalanine + 9 L-valine | cytoplasm | - | - | -
YPR183W_Post_translation_PSTA_sec_RAC_complex | YPR183W_peptide → YPR183W_translocate_1 | cytoplasm | - | - | -
YPR183W_Post_translation_PSTA_sec_Ssa1_Ydj1_Snl1_complex | H2O + ATP + YPR183W_translocate_1 → H+ + phosphate + ADP + YPR183W_translocate_2 | cytoplasm | - | - | -
YPR183W_Post_translation_PSTA_sec_SEC61SEC63C_complex | YPR183W_translocate_2 → YPR183W_translocate_3 | cytoplasm | - | - | -
YPR184W folding into c | YPR184W_peptide → YPR184W_folding | cytoplasm | - | - | -
YPR184W Misfolding | YPR184W_folding → YPR184W_misfolding | cytoplasm | - | - | -
YPR184W Misfolding | YPR184W_misfolding → YPR184W_subunit | cytoplasm | - | - | -
r_YPR184W_subunit_degradation | 1996 H2O + 1996 ATP + YPR184W_subunit → 1996 H+ + 1996 phosphate + 94 L-glutamate + 27 L-methionine + 84 L-alanine + 41 L-glutamine + 1996 ADP + 110 L-aspartate + 93 L-glycine + 75 L-arginine + 89 L-asparagine + 123 L-serine + 20 L-cysteine + 41 L-histidine + 96 L-isoleucine + 84 L-proline + 67 L-threonine + 27 L-tryptophan + 78 L-tyrosine + 148 L-leucine + 86 L-lysine + 70 L-phenylalanine + 84 L-valine | cytoplasm | - | - | -
YPR192W_Post_translation_PSTA_sec_RAC_complex | YPR192W_peptide → YPR192W_translocate_1 | cytoplasm | - | - | -
YPR192W_Post_translation_PSTA_sec_Ssa1_Ydj1_Snl1_complex | H2O + ATP + YPR192W_translocate_1 → H+ + phosphate + ADP + YPR192W_translocate_2 | cytoplasm | - | - | -
YPR192W_Post_translation_PSTA_sec_SEC61SEC63C_complex | YPR192W_translocate_2 → YPR192W_translocate_3 | cytoplasm | - | - | -
r_YBR110W_peptide_translation | 1802 H2O + 901 ATP + 901 GTP + 17 Ala-tRNA(Ala) + 16 Arg-tRNA(Arg) + 16 Asn-tRNA(Asn) + 25 Asp-tRNA(Asp) + 7 Cys-tRNA(Cys) + 15 Gln-tRNA(Gln) + 20 Glu-tRNA(Glu) + 22 Gly-tRNA(Gly) + 11 His-tRNA(His) + 40 Ile-tRNA(Ile) + 58 Leu-tRNA(Leu) + 38 Lys-tRNA(Lys) + 13 Met-tRNA(Met) + 22 Phe-tRNA(Phe) + 21 Pro-tRNA(Pro) + 31 Ser-tRNA(Ser) + 17 Thr-tRNA(Thr) + 8 Trp-tRNA(Trp) + 24 Tyr-tRNA(Tyr) + 29 Val-tRNA(Val) → 1802 H+ + 1802 phosphate + 901 ADP + 901 GDP + 17 tRNA(Ala) + 16 tRNA(Arg) + 16 tRNA(Asn) + 25 tRNA(Asp) + 7 tRNA(Cys) + 15 tRNA(Gln) + 20 tRNA(Glu) + 22 tRNA(Gly) + 11 tRNA(His) + 40 tRNA(Ile) + 58 tRNA(Leu) + 38 tRNA(Lys) + 13 tRNA(Met) + 22 tRNA(Phe) + 21 tRNA(Pro) + 31 tRNA(Ser) + 17 tRNA(Thr) + 8 tRNA(Trp) + 24 tRNA(Tyr) + 29 tRNA(Val) + YBR110W_peptide | cytoplasm | - | - | -
r_YBR111C_peptide_translation | 930 H2O + 465 ATP + 465 GTP + 10 Ala-tRNA(Ala) + 12 Arg-tRNA(Arg) + 9 Asn-tRNA(Asn) + 16 Asp-tRNA(Asp) + 4 Cys-tRNA(Cys) + 10 Gln-tRNA(Gln) + 19 Glu-tRNA(Glu) + 16 Gly-tRNA(Gly) + 3 His-tRNA(His) + 18 Ile-tRNA(Ile) + 19 Leu-tRNA(Leu) + 21 Lys-tRNA(Lys) + 7 Met-tRNA(Met) + 8 Phe-tRNA(Phe) + 11 Pro-tRNA(Pro) + 12 Ser-tRNA(Ser) + 13 Thr-tRNA(Thr) + 2 Trp-tRNA(Trp) + 5 Tyr-tRNA(Tyr) + 17 Val-tRNA(Val) → 930 H+ + 930 phosphate + 465 ADP + 465 GDP + 10 tRNA(Ala) + 12 tRNA(Arg) + 9 tRNA(Asn) + 16 tRNA(Asp) + 4 tRNA(Cys) + 10 tRNA(Gln) + 19 tRNA(Glu) + 16 tRNA(Gly) + 3 tRNA(His) + 18 tRNA(Ile) + 19 tRNA(Leu) + 21 tRNA(Lys) + 7 tRNA(Met) + 8 tRNA(Phe) + 11 tRNA(Pro) + 12 tRNA(Ser) + 13 tRNA(Thr) + 2 tRNA(Trp) + 5 tRNA(Tyr) + 17 tRNA(Val) + YBR111C_peptide | cytoplasm | - | - | -
r_YBR115C_peptide_translation | 5574 H2O + 2787 ATP + 2787 GTP + 91 Ala-tRNA(Ala) + 61 Arg-tRNA(Arg) + 80 Asn-tRNA(Asn) + 97 Asp-tRNA(Asp) + 14 Cys-tRNA(Cys) + 42 Gln-tRNA(Gln) + 75 Glu-tRNA(Glu) + 90 Gly-tRNA(Gly) + 26 His-tRNA(His) + 81 Ile-tRNA(Ile) + 142 Leu-tRNA(Leu) + 86 Lys-tRNA(Lys) + 22 Met-tRNA(Met) + 61 Phe-tRNA(Phe) + 74 Pro-tRNA(Pro) + 95 Ser-tRNA(Ser) + 86 Thr-tRNA(Thr) + 18 Trp-tRNA(Trp) + 51 Tyr-tRNA(Tyr) + 101 Val-tRNA(Val) → 5574 H+ + 5574 phosphate + 2787 ADP + 2787 GDP + 91 tRNA(Ala) + 61 tRNA(Arg) + 80 tRNA(Asn) + 97 tRNA(Asp) + 14 tRNA(Cys) + 42 tRNA(Gln) + 75 tRNA(Glu) + 90 tRNA(Gly) + 26 tRNA(His) + 81 tRNA(Ile) + 142 tRNA(Leu) + 86 tRNA(Lys) + 22 tRNA(Met) + 61 tRNA(Phe) + 74 tRNA(Pro) + 95 tRNA(Ser) + 86 tRNA(Thr) + 18 tRNA(Trp) + 51 tRNA(Tyr) + 101 tRNA(Val) + YBR115C_peptide | cytoplasm | - | - | -
r_YBR117C_peptide_translation | 2730 H2O + 1365 ATP + 1365 GTP + 53 Ala-tRNA(Ala) + 28 Arg-tRNA(Arg) + 26 Asn-tRNA(Asn) + 41 Asp-tRNA(Asp) + 3 Cys-tRNA(Cys) + 27 Gln-tRNA(Gln) + 41 Glu-tRNA(Glu) + 61 Gly-tRNA(Gly) + 18 His-tRNA(His) + 35 Ile-tRNA(Ile) + 57 Leu-tRNA(Leu) + 40 Lys-tRNA(Lys) + 13 Met-tRNA(Met) + 30 Phe-tRNA(Phe) + 34 Pro-tRNA(Pro) + 59 Ser-tRNA(Ser) + 34 Thr-tRNA(Thr) + 9 Trp-tRNA(Trp) + 29 Tyr-tRNA(Tyr) + 44 Val-tRNA(Val) → 2730 H+ + 2730 phosphate + 1365 ADP + 1365 GDP + 53 tRNA(Ala) + 28 tRNA(Arg) + 26 tRNA(Asn) + 41 tRNA(Asp) + 3 tRNA(Cys) + 27 tRNA(Gln) + 41 tRNA(Glu) + 61 tRNA(Gly) + 18 tRNA(His) + 35 tRNA(Ile) + 57 tRNA(Leu) + 40 tRNA(Lys) + 13 tRNA(Met) + 30 tRNA(Phe) + 34 tRNA(Pro) + 59 tRNA(Ser) + 34 tRNA(Thr) + 9 tRNA(Trp) + 29 tRNA(Tyr) + 44 tRNA(Val) + YBR117C_peptide | cytoplasm | - | - | -
r_YBR121C_peptide_translation | 2674 H2O + 1337 ATP + 1337 GTP + 49 Ala-tRNA(Ala) + 36 Arg-tRNA(Arg) + 23 Asn-tRNA(Asn) + 49 Asp-tRNA(Asp) + 6 Cys-tRNA(Cys) + 16 Gln-tRNA(Gln) + 61 Glu-tRNA(Glu) + 41 Gly-tRNA(Gly) + 13 His-tRNA(His) + 37 Ile-tRNA(Ile) + 56 Leu-tRNA(Leu) + 60 Lys-tRNA(Lys) + 13 Met-tRNA(Met) + 33 Phe-tRNA(Phe) + 30 Pro-tRNA(Pro) + 39 Ser-tRNA(Ser) + 30 Thr-tRNA(Thr) + 7 Trp-tRNA(Trp) + 18 Tyr-tRNA(Tyr) + 51 Val-tRNA(Val) → 2674 H+ + 2674 phosphate + 1337 ADP + 1337 GDP + 49 tRNA(Ala) + 36 tRNA(Arg) + 23 tRNA(Asn) + 49 tRNA(Asp) + 6 tRNA(Cys) + 16 tRNA(Gln) + 61 tRNA(Glu) + 41 tRNA(Gly) + 13 tRNA(His) + 37 tRNA(Ile) + 56 tRNA(Leu) + 60 tRNA(Lys) + 13 tRNA(Met) + 33 tRNA(Phe) + 30 tRNA(Pro) + 39 tRNA(Ser) + 30 tRNA(Thr) + 7 tRNA(Trp) + 18 tRNA(Tyr) + 51 tRNA(Val) + YBR121C_peptide | cytoplasm | - | - | -
r_YBR126C_peptide_translation | 1986 H2O + 993 ATP + 993 GTP + 23 Ala-tRNA(Ala) + 15 Arg-tRNA(Arg) + 30 Asn-tRNA(Asn) + 24 Asp-tRNA(Asp) + 4 Cys-tRNA(Cys) + 18 Gln-tRNA(Gln) + 35 Glu-tRNA(Glu) + 31 Gly-tRNA(Gly) + 15 His-tRNA(His) + 30 Ile-tRNA(Ile) + 46 Leu-tRNA(Leu) + 32 Lys-tRNA(Lys) + 9 Met-tRNA(Met) + 24 Phe-tRNA(Phe) + 19 Pro-tRNA(Pro) + 39 Ser-tRNA(Ser) + 26 Thr-tRNA(Thr) + 10 Trp-tRNA(Trp) + 21 Tyr-tRNA(Tyr) + 45 Val-tRNA(Val) → 1986 H+ + 1986 phosphate + 993 ADP + 993 GDP + 23 tRNA(Ala) + 15 tRNA(Arg) + 30 tRNA(Asn) + 24 tRNA(Asp) + 4 tRNA(Cys) + 18 tRNA(Gln) + 35 tRNA(Glu) + 31 tRNA(Gly) + 15 tRNA(His) + 30 tRNA(Ile) + 46 tRNA(Leu) + 32 tRNA(Lys) + 9 tRNA(Met) + 24 tRNA(Phe) + 19 tRNA(Pro) + 39 tRNA(Ser) + 26 tRNA(Thr) + 10 tRNA(Trp) + 21 tRNA(Tyr) + 45 tRNA(Val) + YBR126C_peptide | cytoplasm | - | - | -
r_YBR127C_peptide_translation | 2074 H2O + 1037 ATP + 1037 GTP + 36 Ala-tRNA(Ala) + 33 Arg-tRNA(Arg) + 23 Asn-tRNA(Asn) + 36 Asp-tRNA(Asp) + Cys-tRNA(Cys) + 16 Gln-tRNA(Gln) + 44 Glu-tRNA(Glu) + 37 Gly-tRNA(Gly) + 7 His-tRNA(His) + 42 Ile-tRNA(Ile) + 42 Leu-tRNA(Leu) + 26 Lys-tRNA(Lys) + 13 Met-tRNA(Met) + 20 Phe-tRNA(Phe) + 27 Pro-tRNA(Pro) + 33 Ser-tRNA(Ser) + 31 Thr-tRNA(Thr) + Trp-tRNA(Trp) + 19 Tyr-tRNA(Tyr) + 31 Val-tRNA(Val) → 2074 H+ + 2074 phosphate + 1037 ADP + 1037 GDP + 36 tRNA(Ala) + 33 tRNA(Arg) + 23 tRNA(Asn) + 36 tRNA(Asp) + tRNA(Cys) + 16 tRNA(Gln) + 44 tRNA(Glu) + 37 tRNA(Gly) + 7 tRNA(His) + 42 tRNA(Ile) + 42 tRNA(Leu) + 26 tRNA(Lys) + 13 tRNA(Met) + 20 tRNA(Phe) + 27 tRNA(Pro) + 33 tRNA(Ser) + 31 tRNA(Thr) + tRNA(Trp) + 19 tRNA(Tyr) + 31 tRNA(Val) + YBR127C_peptide | cytoplasm | - | - | -
r_YBR132C_peptide_translation | 2390 H2O + 1195 ATP + 1195 GTP + 42 Ala-tRNA(Ala) + 24 Arg-tRNA(Arg) + 25 Asn-tRNA(Asn) + 25 Asp-tRNA(Asp) + 14 Cys-tRNA(Cys) + 14 Gln-tRNA(Gln) + 28 Glu-tRNA(Glu) + 39 Gly-tRNA(Gly) + 11 His-tRNA(His) + 52 Ile-tRNA(Ile) + 57 Leu-tRNA(Leu) + 28 Lys-tRNA(Lys) + 12 Met-tRNA(Met) + 42 Phe-tRNA(Phe) + 26 Pro-tRNA(Pro) + 45 Ser-tRNA(Ser) + 29 Thr-tRNA(Thr) + 11 Trp-tRNA(Trp) + 31 Tyr-tRNA(Tyr) + 42 Val-tRNA(Val) → 2390 H+ + 2390 phosphate + 1195 ADP + 1195 GDP + 42 tRNA(Ala) + 24 tRNA(Arg) + 25 tRNA(Asn) + 25 tRNA(Asp) + 14 tRNA(Cys) + 14 tRNA(Gln) + 28 tRNA(Glu) + 39 tRNA(Gly) + 11 tRNA(His) + 52 tRNA(Ile) + 57 tRNA(Leu) + 28 tRNA(Lys) + 12 tRNA(Met) + 42 tRNA(Phe) + 26 tRNA(Pro) + 45 tRNA(Ser) + 29 tRNA(Thr) + 11 tRNA(Trp) + 31 tRNA(Tyr) + 42 tRNA(Val) + YBR132C_peptide | cytoplasm | - | - | -
r_YBR145W_peptide_translation | 1410 H2O + 705 ATP + 705 GTP + 31 Ala-tRNA(Ala) + 9 Arg-tRNA(Arg) + 14 Asn-tRNA(Asn) + 15 Asp-tRNA(Asp) + 10 Cys-tRNA(Cys) + 10 Gln-tRNA(Gln) + 22 Glu-tRNA(Glu) + 40 Gly-tRNA(Gly) + 10 His-tRNA(His) + 26 Ile-tRNA(Ile) + 21 Leu-tRNA(Leu) + 22 Lys-tRNA(Lys) + 6 Met-tRNA(Met) + 13 Phe-tRNA(Phe) + 16 Pro-tRNA(Pro) + 19 Ser-tRNA(Ser) + 15 Thr-tRNA(Thr) + 5 Trp-tRNA(Trp) + 12 Tyr-tRNA(Tyr) + 36 Val-tRNA(Val) → 1410 H+ + 1410 phosphate + 705 ADP + 705 GDP + 31 tRNA(Ala) + 9 tRNA(Arg) + 14 tRNA(Asn) + 15 tRNA(Asp) + 10 tRNA(Cys) + 10 tRNA(Gln) + 22 tRNA(Glu) + 40 tRNA(Gly) + 10 tRNA(His) + 26 tRNA(Ile) + 21 tRNA(Leu) + 22 tRNA(Lys) + 6 tRNA(Met) + 13 tRNA(Phe) + 16 tRNA(Pro) + 19 tRNA(Ser) + 15 tRNA(Thr) + 5 tRNA(Trp) + 12 tRNA(Tyr) + 36 tRNA(Val) + YBR145W_peptide | cytoplasm | - | - | -
r_YBR147W_peptide_translation | 1190 H2O + 595 ATP + 595 GTP + 16 Ala-tRNA(Ala) + 7 Arg-tRNA(Arg) + 16 Asn-tRNA(Asn) + 10 Asp-tRNA(Asp) + 6 Cys-tRNA(Cys) + 11 Gln-tRNA(Gln) + 16 Glu-tRNA(Glu) + 16 Gly-tRNA(Gly) + His-tRNA(His) + 33 Ile-tRNA(Ile) + 42 Leu-tRNA(Leu) + 16 Lys-tRNA(Lys) + 9 Met-tRNA(Met) + 19 Phe-tRNA(Phe) + 14 Pro-tRNA(Pro) + 23 Ser-tRNA(Ser) + 7 Thr-tRNA(Thr) + 5 Trp-tRNA(Trp) + 12 Tyr-tRNA(Tyr) + 18 Val-tRNA(Val) → 1190 H+ + 1190 phosphate + 595 ADP + 595 GDP + 16 tRNA(Ala) + 7 tRNA(Arg) + 16 tRNA(Asn) + 10 tRNA(Asp) + 6 tRNA(Cys) + 11 tRNA(Gln) + 16 tRNA(Glu) + 16 tRNA(Gly) + tRNA(His) + 33 tRNA(Ile) + 42 tRNA(Leu) + 16 tRNA(Lys) + 9 tRNA(Met) + 19 tRNA(Phe) + 14 tRNA(Pro) + 23 tRNA(Ser) + 7 tRNA(Thr) + 5 tRNA(Trp) + 12 tRNA(Tyr) + 18 tRNA(Val) + YBR147W_peptide | cytoplasm | - | - | -
r_YBR149W_peptide_translation | 1382 H2O + 691 ATP + 691 GTP + 21 Ala-tRNA(Ala) + 13 Arg-tRNA(Arg) + 17 Asn-tRNA(Asn) + 19 Asp-tRNA(Asp) + 3 Cys-tRNA(Cys) + 7 Gln-tRNA(Gln) + 29 Glu-tRNA(Glu) + 19 Gly-tRNA(Gly) + 10 His-tRNA(His) + 24 Ile-tRNA(Ile) + 40 Leu-tRNA(Leu) + 26 Lys-tRNA(Lys) + 6 Met-tRNA(Met) + 12 Phe-tRNA(Phe) + 21 Pro-tRNA(Pro) + 20 Ser-tRNA(Ser) + 19 Thr-tRNA(Thr) + 4 Trp-tRNA(Trp) + 14 Tyr-tRNA(Tyr) + 21 Val-tRNA(Val) → 1382 H+ + 1382 phosphate + 691 ADP + 691 GDP + 21 tRNA(Ala) + 13 tRNA(Arg) + 17 tRNA(Asn) + 19 tRNA(Asp) + 3 tRNA(Cys) + 7 tRNA(Gln) + 29 tRNA(Glu) + 19 tRNA(Gly) + 10 tRNA(His) + 24 tRNA(Ile) + 40 tRNA(Leu) + 26 tRNA(Lys) + 6 tRNA(Met) + 12 tRNA(Phe) + 21 tRNA(Pro) + 20 tRNA(Ser) + 19 tRNA(Thr) + 4 tRNA(Trp) + 14 tRNA(Tyr) + 21 tRNA(Val) + YBR149W_peptide | cytoplasm | - | - | -
r_YBR153W_peptide_translation | 982 H2O + 491 ATP + 491 GTP + 10 Ala-tRNA(Ala) + 10 Arg-tRNA(Arg) + 12 Asn-tRNA(Asn) + 15 Asp-tRNA(Asp) + 4 Cys-tRNA(Cys) + 10 Gln-tRNA(Gln) + 11 Glu-tRNA(Glu) + 16 Gly-tRNA(Gly) + 6 His-tRNA(His) + 20 Ile-tRNA(Ile) + 23 Leu-tRNA(Leu) + 14 Lys-tRNA(Lys) + 6 Met-tRNA(Met) + 7 Phe-tRNA(Phe) + 17 Pro-tRNA(Pro) + 16 Ser-tRNA(Ser) + 20 Thr-tRNA(Thr) + 5 Trp-tRNA(Trp) + 4 Tyr-tRNA(Tyr) + 19 Val-tRNA(Val) → 982 H+ + 982 phosphate + 491 ADP + 491 GDP + 10 tRNA(Ala) + 10 tRNA(Arg) + 12 tRNA(Asn) + 15 tRNA(Asp) + 4 tRNA(Cys) + 10 tRNA(Gln) + 11 tRNA(Glu) + 16 tRNA(Gly) + 6 tRNA(His) + 20 tRNA(Ile) + 23 tRNA(Leu) + 14 tRNA(Lys) + 6 tRNA(Met) + 7 tRNA(Phe) + 17 tRNA(Pro) + 16 tRNA(Ser) + 20 tRNA(Thr) + 5 tRNA(Trp) + 4 tRNA(Tyr) + 19 tRNA(Val) + YBR153W_peptide | cytoplasm | - | - | -
r_YBR159W_peptide_translation | 1394 H2O + 697 ATP + 697 GTP + 24 Ala-tRNA(Ala) + 17 Arg-tRNA(Arg) + 14 Asn-tRNA(Asn) + 8 Asp-tRNA(Asp) + 5 Cys-tRNA(Cys) + 16 Gln-tRNA(Gln) + 21 Glu-tRNA(Glu) + 22 Gly-tRNA(Gly) + 5 His-tRNA(His) + 30 Ile-tRNA(Ile) + 38 Leu-tRNA(Leu) + 26 Lys-tRNA(Lys) + 8 Met-tRNA(Met) + 16 Phe-tRNA(Phe) + 10 Pro-tRNA(Pro) + 29 Ser-tRNA(Ser) + 23 Thr-tRNA(Thr) + 3 Trp-tRNA(Trp) + 10 Tyr-tRNA(Tyr) + 23 Val-tRNA(Val) → 1394 H+ + 1394 phosphate + 697 ADP + 697 GDP + 24 tRNA(Ala) + 17 tRNA(Arg) + 14 tRNA(Asn) + 8 tRNA(Asp) + 5 tRNA(Cys) + 16 tRNA(Gln) + 21 tRNA(Glu) + 22 tRNA(Gly) + 5 tRNA(His) + 30 tRNA(Ile) + 38 tRNA(Leu) + 26 tRNA(Lys) + 8 tRNA(Met) + 16 tRNA(Phe) + 10 tRNA(Pro) + 29 tRNA(Ser) + 23 tRNA(Thr) + 3 tRNA(Trp) + 10 tRNA(Tyr) + 23 tRNA(Val) + YBR159W_peptide | cytoplasm | - | - | -
r_YBR161W_peptide_translation | 1510 H2O + 755 ATP + 755 GTP + 11 Ala-tRNA(Ala) + 17 Arg-tRNA(Arg) + 20 Asn-tRNA(Asn) + 24 Asp-tRNA(Asp) + 5 Cys-tRNA(Cys) + 9 Gln-tRNA(Gln) + 15 Glu-tRNA(Glu) + 17 Gly-tRNA(Gly) + 12 His-tRNA(His) + 32 Ile-tRNA(Ile) + 33 Leu-tRNA(Leu) + 33 Lys-tRNA(Lys) + 8 Met-tRNA(Met) + 24 Phe-tRNA(Phe) + 20 Pro-tRNA(Pro) + 27 Ser-tRNA(Ser) + 25 Thr-tRNA(Thr) + 10 Trp-tRNA(Trp) + 23 Tyr-tRNA(Tyr) + 12 Val-tRNA(Val) → 1510 H+ + 1510 phosphate + 755 ADP + 755 GDP + 11 tRNA(Ala) + 17 tRNA(Arg) + 20 tRNA(Asn) + 24 tRNA(Asp) + 5 tRNA(Cys) + 9 tRNA(Gln) + 15 tRNA(Glu) + 17 tRNA(Gly) + 12 tRNA(His) + 32 tRNA(Ile) + 33 tRNA(Leu) + 33 tRNA(Lys) + 8 tRNA(Met) + 24 tRNA(Phe) + 20 tRNA(Pro) + 27 tRNA(Ser) + 25 tRNA(Thr) + 10 tRNA(Trp) + 23 tRNA(Tyr) + 12 tRNA(Val) + YBR161W_peptide | cytoplasm | - | - | -
r_YBR166C_peptide_translation | 1814 H2O + 907 ATP + 907 GTP + 29 Ala-tRNA(Ala) + 9 Arg-tRNA(Arg) + 20 Asn-tRNA(Asn) + 23 Asp-tRNA(Asp) + 7 Cys-tRNA(Cys) + 17 Gln-tRNA(Gln) + 29 Glu-tRNA(Glu) + 25 Gly-tRNA(Gly) + 13 His-tRNA(His) + 37 Ile-tRNA(Ile) + 43 Leu-tRNA(Leu) + 37 Lys-tRNA(Lys) + 9 Met-tRNA(Met) + 20 Phe-tRNA(Phe) + 15 Pro-tRNA(Pro) + 42 Ser-tRNA(Ser) + 22 Thr-tRNA(Thr) + 8 Trp-tRNA(Trp) + 20 Tyr-tRNA(Tyr) + 28 Val-tRNA(Val) → 1814 H+ + 1814 phosphate + 907 ADP + 907 GDP + 29 tRNA(Ala) + 9 tRNA(Arg) + 20 tRNA(Asn) + 23 tRNA(Asp) + 7 tRNA(Cys) + 17 tRNA(Gln) + 29 tRNA(Glu) + 25 tRNA(Gly) + 13 tRNA(His) + 37 tRNA(Ile) + 43 tRNA(Leu) + 37 tRNA(Lys) + 9 tRNA(Met) + 20 tRNA(Phe) + 15 tRNA(Pro) + 42 tRNA(Ser) + 22 tRNA(Thr) + 8 tRNA(Trp) + 20 tRNA(Tyr) + 28 tRNA(Val) + YBR166C_peptide | cytoplasm | - | - | -
r_YBR176W_peptide_translation | 1254 H2O + 627 ATP + 627 GTP + 16 Ala-tRNA(Ala) + 7 Arg-tRNA(Arg) + 12 Asn-tRNA(Asn) + 15 Asp-tRNA(Asp) + 7 Cys-tRNA(Cys) + 13 Gln-tRNA(Gln) + 15 Glu-tRNA(Glu) + 23 Gly-tRNA(Gly) + 5 His-tRNA(His) + 21 Ile-tRNA(Ile) + 26 Leu-tRNA(Leu) + 26 Lys-tRNA(Lys) + 15 Met-tRNA(Met) + 13 Phe-tRNA(Phe) + 8 Pro-tRNA(Pro) + 29 Ser-tRNA(Ser) + 24 Thr-tRNA(Thr) + 3 Trp-tRNA(Trp) + 10 Tyr-tRNA(Tyr) + 25 Val-tRNA(Val) → 1254 H+ + 1254 phosphate + 627 ADP + 627 GDP + 16 tRNA(Ala) + 7 tRNA(Arg) + 12 tRNA(Asn) + 15 tRNA(Asp) + 7 tRNA(Cys) + 13 tRNA(Gln) + 15 tRNA(Glu) + 23 tRNA(Gly) + 5 tRNA(His) + 21 tRNA(Ile) + 26 tRNA(Leu) + 26 tRNA(Lys) + 15 tRNA(Met) + 13 tRNA(Phe) + 8 tRNA(Pro) + 29 tRNA(Ser) + 24 tRNA(Thr) + 3 tRNA(Trp) + 10 tRNA(Tyr) + 25 tRNA(Val) + YBR176W_peptide | cytoplasm | - | - | -
r_YBR180W_peptide_translation | 2294 H2O + 1147 ATP + 1147 GTP + 43 Ala-tRNA(Ala) + 21 Arg-tRNA(Arg) + 23 Asn-tRNA(Asn) + 20 Asp-tRNA(Asp) + 8 Cys-tRNA(Cys) + 15 Gln-tRNA(Gln) + 20 Glu-tRNA(Glu) + 44 Gly-tRNA(Gly) + 12 His-tRNA(His) + 49 Ile-tRNA(Ile) + 59 Leu-tRNA(Leu) + 28 Lys-tRNA(Lys) + 17 Met-tRNA(Met) + 41 Phe-tRNA(Phe) + 30 Pro-tRNA(Pro) + 50 Ser-tRNA(Ser) + 30 Thr-tRNA(Thr) + 10 Trp-tRNA(Trp) + 20 Tyr-tRNA(Tyr) + 33 Val-tRNA(Val) → 2294 H+ + 2294 phosphate + 1147 ADP + 1147 GDP + 43 tRNA(Ala) + 21 tRNA(Arg) + 23 tRNA(Asn) + 20 tRNA(Asp) + 8 tRNA(Cys) + 15 tRNA(Gln) + 20 tRNA(Glu) + 44 tRNA(Gly) + 12 tRNA(His) + 49 tRNA(Ile) + 59 tRNA(Leu) + 28 tRNA(Lys) + 17 tRNA(Met) + 41 tRNA(Phe) + 30 tRNA(Pro) + 50 tRNA(Ser) + 30 tRNA(Thr) + 10 tRNA(Trp) + 20 tRNA(Tyr) + 33 tRNA(Val) + YBR180W_peptide | cytoplasm | - | - | -
r_YBR183W_peptide_translation | 1270 H2O + 635 ATP + 635 GTP + 16 Ala-tRNA(Ala) + 11 Arg-tRNA(Arg) + 11 Asn-tRNA(Asn) + 7 Asp-tRNA(Asp) + 5 Cys-tRNA(Cys) + 6 Gln-tRNA(Gln) + 17 Glu-tRNA(Glu) + 21 Gly-tRNA(Gly) + 9 His-tRNA(His) + 28 Ile-tRNA(Ile) + 38 Leu-tRNA(Leu) + 16 Lys-tRNA(Lys) + 7 Met-tRNA(Met) + 15 Phe-tRNA(Phe) + 12 Pro-tRNA(Pro) + 22 Ser-tRNA(Ser) + 16 Thr-tRNA(Thr) + 13 Trp-tRNA(Trp) + 20 Tyr-tRNA(Tyr) + 27 Val-tRNA(Val) → 1270 H+ + 1270 phosphate + 635 ADP + 635 GDP + 16 tRNA(Ala) + 11 tRNA(Arg) + 11 tRNA(Asn) + 7 tRNA(Asp) + 5 tRNA(Cys) + 6 tRNA(Gln) + 17 tRNA(Glu) + 21 tRNA(Gly) + 9 tRNA(His) + 28 tRNA(Ile) + 38 tRNA(Leu) + 16 tRNA(Lys) + 7 tRNA(Met) + 15 tRNA(Phe) + 12 tRNA(Pro) + 22 tRNA(Ser) + 16 tRNA(Thr) + 13 tRNA(Trp) + 20 tRNA(Tyr) + 27 tRNA(Val) + YBR183W_peptide | cytoplasm | - | - | -
r_YBR192W_peptide_translation | 1514 H2O + 757 ATP + 757 GTP + 26 Ala-tRNA(Ala) + 16 Arg-tRNA(Arg) + 15 Asn-tRNA(Asn) + 7 Asp-tRNA(Asp) + 3 Cys-tRNA(Cys) + 15 Gln-tRNA(Gln) + 25 Glu-tRNA(Glu) + 32 Gly-tRNA(Gly) + 6 His-tRNA(His) + 27 Ile-tRNA(Ile) + 29 Leu-tRNA(Leu) + 34 Lys-tRNA(Lys) + 10 Met-tRNA(Met) + 15 Phe-tRNA(Phe) + 15 Pro-tRNA(Pro) + 29 Ser-tRNA(Ser) + 27 Thr-tRNA(Thr) + 8 Trp-tRNA(Trp) + 15 Tyr-tRNA(Tyr) + 24 Val-tRNA(Val) → 1514 H+ + 1514 phosphate + 757 ADP + 757 GDP + 26 tRNA(Ala) + 16 tRNA(Arg) + 15 tRNA(Asn) + 7 tRNA(Asp) + 3 tRNA(Cys) + 15 tRNA(Gln) + 25 tRNA(Glu) + 32 tRNA(Gly) + 6 tRNA(His) + 27 tRNA(Ile) + 29 tRNA(Leu) + 34 tRNA(Lys) + 10 tRNA(Met) + 15 tRNA(Phe) + 15 tRNA(Pro) + 29 tRNA(Ser) + 27 tRNA(Thr) + 8 tRNA(Trp) + 15 tRNA(Tyr) + 24 tRNA(Val) + YBR192W_peptide | cytoplasm | - | - | -
r_YBR196C_peptide_translation | 2222 H2O + 1111 ATP + 1111 GTP + 48 Ala-tRNA(Ala) + 10 Arg-tRNA(Arg) + 37 Asn-tRNA(Asn) + 25 Asp-tRNA(Asp) + 20 Gln-tRNA(Gln) + 35 Glu-tRNA(Glu) + 41 Gly-tRNA(Gly) + 18 His-tRNA(His) + 30 Ile-tRNA(Ile) + 47 Leu-tRNA(Leu) + 40 Lys-tRNA(Lys) + 11 Met-tRNA(Met) + 34 Phe-tRNA(Phe) + 16 Pro-tRNA(Pro) + 38 Ser-tRNA(Ser) + 42 Thr-tRNA(Thr) + 9 Trp-tRNA(Trp) + 16 Tyr-tRNA(Tyr) + 38 Val-tRNA(Val) → 2222 H+ + 2222 phosphate + 1111 ADP + 1111 GDP + 48 tRNA(Ala) + 10 tRNA(Arg) + 37 tRNA(Asn) + 25 tRNA(Asp) + 20 tRNA(Gln) + 35 tRNA(Glu) + 41 tRNA(Gly) + 18 tRNA(His) + 30 tRNA(Ile) + 47 tRNA(Leu) + 40 tRNA(Lys) + 11 tRNA(Met) + 34 tRNA(Phe) + 16 tRNA(Pro) + 38 tRNA(Ser) + 42 tRNA(Thr) + 9 tRNA(Trp) + 16 tRNA(Tyr) + 38 tRNA(Val) + YBR196C_peptide | cytoplasm | - | - | -
r_YBR199W_peptide_translation | 1862 H2O + 931 ATP + 931 GTP + 19 Ala-tRNA(Ala) + 17 Arg-tRNA(Arg) + 31 Asn-tRNA(Asn) + 36 Asp-tRNA(Asp) + 8 Cys-tRNA(Cys) + 15 Gln-tRNA(Gln) + 41 Glu-tRNA(Glu) + 17 Gly-tRNA(Gly) + 11 His-tRNA(His) + 24 Ile-tRNA(Ile) + 40 Leu-tRNA(Leu) + 29 Lys-tRNA(Lys) + 12 Met-tRNA(Met) + 24 Phe-tRNA(Phe) + 22 Pro-tRNA(Pro) + 34 Ser-tRNA(Ser) + 21 Thr-tRNA(Thr) + 9 Trp-tRNA(Trp) + 32 Tyr-tRNA(Tyr) + 23 Val-tRNA(Val) → 1862 H+ + 1862 phosphate + 931 ADP + 931 GDP + 19 tRNA(Ala) + 17 tRNA(Arg) + 31 tRNA(Asn) + 36 tRNA(Asp) + 8 tRNA(Cys) + 15 tRNA(Gln) + 41 tRNA(Glu) + 17 tRNA(Gly) + 11 tRNA(His) + 24 tRNA(Ile) + 40 tRNA(Leu) + 29 tRNA(Lys) + 12 tRNA(Met) + 24 tRNA(Phe) + 22 tRNA(Pro) + 34 tRNA(Ser) + 21 tRNA(Thr) + 9 tRNA(Trp) + 32 tRNA(Tyr) + 23 tRNA(Val) + YBR199W_peptide | cytoplasm | - | - | -
r_YBR204C_peptide_translation | 1506 H2O + 753 ATP + 753 GTP + 18 Ala-tRNA(Ala) + 14 Arg-tRNA(Arg) + 22 Asn-tRNA(Asn) + 24 Asp-tRNA(Asp) + 9 Cys-tRNA(Cys) + 18 Gln-tRNA(Gln) + 25 Glu-tRNA(Glu) + 18 Gly-tRNA(Gly) + 10 His-tRNA(His) + 23 Ile-tRNA(Ile) + 40 Leu-tRNA(Leu) + 30 Lys-tRNA(Lys) + 7 Met-tRNA(Met) + 23 Phe-tRNA(Phe) + 15 Pro-tRNA(Pro) + 19 Ser-tRNA(Ser) + 14 Thr-tRNA(Thr) + 8 Trp-tRNA(Trp) + 10 Tyr-tRNA(Tyr) + 29 Val-tRNA(Val) → 1506 H+ + 1506 phosphate + 753 ADP + 753 GDP + 18 tRNA(Ala) + 14 tRNA(Arg) + 22 tRNA(Asn) + 24 tRNA(Asp) + 9 tRNA(Cys) + 18 tRNA(Gln) + 25 tRNA(Glu) + 18 tRNA(Gly) + 10 tRNA(His) + 23 tRNA(Ile) + 40 tRNA(Leu) + 30 tRNA(Lys) + 7 tRNA(Met) + 23 tRNA(Phe) + 15 tRNA(Pro) + 19 tRNA(Ser) + 14 tRNA(Thr) + 8 tRNA(Trp) + 10 tRNA(Tyr) + 29 tRNA(Val) + YBR204C_peptide | cytoplasm | - | - | -
r_YBR205W_peptide_translation | 1622 H2O + 811 ATP + 811 GTP + 12 Ala-tRNA(Ala) + 20 Arg-tRNA(Arg) + 15 Asn-tRNA(Asn) + 30 Asp-tRNA(Asp) + 7 Cys-tRNA(Cys) + 8 Gln-tRNA(Gln) + 18 Glu-tRNA(Glu) + 22 Gly-tRNA(Gly) + 14 His-tRNA(His) + 27 Ile-tRNA(Ile) + 29 Leu-tRNA(Leu) + 36 Lys-tRNA(Lys) + 10 Met-tRNA(Met) + 34 Phe-tRNA(Phe) + 20 Pro-tRNA(Pro) + 35 Ser-tRNA(Ser) + 18 Thr-tRNA(Thr) + 11 Trp-tRNA(Trp) + 19 Tyr-tRNA(Tyr) + 20 Val-tRNA(Val) → 1622 H+ + 1622 phosphate + 811 ADP + 811 GDP + 12 tRNA(Ala) + 20 tRNA(Arg) + 15 tRNA(Asn) + 30 tRNA(Asp) + 7 tRNA(Cys) + 8 tRNA(Gln) + 18 tRNA(Glu) + 22 tRNA(Gly) + 14 tRNA(His) + 27 tRNA(Ile) + 29 tRNA(Leu) + 36 tRNA(Lys) + 10 tRNA(Met) + 34 tRNA(Phe) + 20 tRNA(Pro) + 35 tRNA(Ser) + 18 tRNA(Thr) + 11 tRNA(Trp) + 19 tRNA(Tyr) + 20 tRNA(Val) + YBR205W_peptide | cytoplasm | - | - | -
r_YBR208C_peptide_translation | 7346 H2O + 3673 ATP + 3673 GTP + 127 Ala-tRNA(Ala) + 74 Arg-tRNA(Arg) + 82 Asn-tRNA(Asn) + 97 Asp-tRNA(Asp) + 31 Cys-tRNA(Cys) + 60 Gln-tRNA(Gln) + 127 Glu-tRNA(Glu) + 144 Gly-tRNA(Gly) + 23 His-tRNA(His) + 127 Ile-tRNA(Ile) + 156 Leu-tRNA(Leu) + 117 Lys-tRNA(Lys) + 27 Met-tRNA(Met) + 72 Phe-tRNA(Phe) + 102 Pro-tRNA(Pro) + 144 Ser-tRNA(Ser) + 95 Thr-tRNA(Thr) + 22 Trp-tRNA(Trp) + 65 Tyr-tRNA(Tyr) + 144 Val-tRNA(Val) → 7346 H+ + 7346 phosphate + 3673 ADP + 3673 GDP + 127 tRNA(Ala) + 74 tRNA(Arg) + 82 tRNA(Asn) + 97 tRNA(Asp) + 31 tRNA(Cys) + 60 tRNA(Gln) + 127 tRNA(Glu) + 144 tRNA(Gly) + 23 tRNA(His) + 127 tRNA(Ile) + 156 tRNA(Leu) + 117 tRNA(Lys) + 27 tRNA(Met) + 72 tRNA(Phe) + 102 tRNA(Pro) + 144 tRNA(Ser) + 95 tRNA(Thr) + 22 tRNA(Trp) + 65 tRNA(Tyr) + 144 tRNA(Val) + YBR208C_peptide | cytoplasm | - | - | -
r_YBR213W_peptide_translation | 1102 H2O + 551 ATP + 551 GTP + 11 Ala-tRNA(Ala) + 19 Arg-tRNA(Arg) + 11 Asn-tRNA(Asn) + 26 Asp-tRNA(Asp) + 8 Cys-tRNA(Cys) + 12 Gln-tRNA(Gln) + 17 Glu-tRNA(Glu) + 15 Gly-tRNA(Gly) + 6 His-tRNA(His) + 20 Ile-tRNA(Ile) + 35 Leu-tRNA(Leu) + 20 Lys-tRNA(Lys) + 6 Met-tRNA(Met) + 13 Phe-tRNA(Phe) + 13 Pro-tRNA(Pro) + 11 Ser-tRNA(Ser) + 8 Thr-tRNA(Thr) + 3 Trp-tRNA(Trp) + 10 Tyr-tRNA(Tyr) + 11 Val-tRNA(Val) → 1102 H+ + 1102 phosphate + 551 ADP + 551 GDP + 11 tRNA(Ala) + 19 tRNA(Arg) + 11 tRNA(Asn) + 26 tRNA(Asp) + 8 tRNA(Cys) + 12 tRNA(Gln) + 17 tRNA(Glu) + 15 tRNA(Gly) + 6 tRNA(His) + 20 tRNA(Ile) + 35 tRNA(Leu) + 20 tRNA(Lys) + 6 tRNA(Met) + 13 tRNA(Phe) + 13 tRNA(Pro) + 11 tRNA(Ser) + 8 tRNA(Thr) + 3 tRNA(Trp) + 10 tRNA(Tyr) + 11 tRNA(Val) + YBR213W_peptide | cytoplasm | - | - | -
r_YBR218C_peptide_translation | 4726 H2O + 2363 ATP + 2363 GTP + 102 Ala-tRNA(Ala) + 65 Arg-tRNA(Arg) + 46 Asn-tRNA(Asn) + 75 Asp-tRNA(Asp) + 12 Cys-tRNA(Cys) + 48 Gln-tRNA(Gln) + 75 Glu-tRNA(Glu) + 90 Gly-tRNA(Gly) + 30 His-tRNA(His) + 73 Ile-tRNA(Ile) + 109 Leu-tRNA(Leu) + 69 Lys-tRNA(Lys) + 26 Met-tRNA(Met) + 43 Phe-tRNA(Phe) + 55 Pro-tRNA(Pro) + 65 Ser-tRNA(Ser) + 62 Thr-tRNA(Thr) + 8 Trp-tRNA(Trp) + 32 Tyr-tRNA(Tyr) + 96 Val-tRNA(Val) → 4726 H+ + 4726 phosphate + 2363 ADP + 2363 GDP + 102 tRNA(Ala) + 65 tRNA(Arg) + 46 tRNA(Asn) + 75 tRNA(Asp) + 12 tRNA(Cys) + 48 tRNA(Gln) + 75 tRNA(Glu) + 90 tRNA(Gly) + 30 tRNA(His) + 73 tRNA(Ile) + 109 tRNA(Leu) + 69 tRNA(Lys) + 26 tRNA(Met) + 43 tRNA(Phe) + 55 tRNA(Pro) + 65 tRNA(Ser) + 62 tRNA(Thr) + 8 tRNA(Trp) + 32 tRNA(Tyr) + 96 tRNA(Val) + YBR218C_peptide | cytoplasm | - | - | -
r_YBR221C_peptide_translation | 1470 H2O + 735 ATP + 735 GTP + 40 Ala-tRNA(Ala) + 19 Arg-tRNA(Arg) + 11 Asn-tRNA(Asn) + 17 Asp-tRNA(Asp) + Cys-tRNA(Cys) + 10 Gln-tRNA(Gln) + 30 Glu-tRNA(Glu) + 23 Gly-tRNA(Gly) + 4 His-tRNA(His) + 20 Ile-tRNA(Ile) + 28 Leu-tRNA(Leu) + 19 Lys-tRNA(Lys) + 9 Met-tRNA(Met) + 20 Phe-tRNA(Phe) + 20 Pro-tRNA(Pro) + 27 Ser-tRNA(Ser) + 23 Thr-tRNA(Thr) + Trp-tRNA(Trp) + 12 Tyr-tRNA(Tyr) + 33 Val-tRNA(Val) → 1470 H+ + 1470 phosphate + 735 ADP + 735 GDP + 40 tRNA(Ala) + 19 tRNA(Arg) + 11 tRNA(Asn) + 17 tRNA(Asp) + tRNA(Cys) + 10 tRNA(Gln) + 30 tRNA(Glu) + 23 tRNA(Gly) + 4 tRNA(His) + 20 tRNA(Ile) + 28 tRNA(Leu) + 19 tRNA(Lys) + 9 tRNA(Met) + 20 tRNA(Phe) + 20 tRNA(Pro) + 27 tRNA(Ser) + 23 tRNA(Thr) + tRNA(Trp) + 12 tRNA(Tyr) + 33 tRNA(Val) + YBR221C_peptide | cytoplasm | - | - | -
r_YBR222C_peptide_translation | 2178 H2O + 1089 ATP + 1089 GTP + 35 Ala-tRNA(Ala) + 22 Arg-tRNA(Arg) + 35 Asn-tRNA(Asn) + 24 Asp-tRNA(Asp) + 5 Cys-tRNA(Cys) + 13 Gln-tRNA(Gln) + 25 Glu-tRNA(Glu) + 32 Gly-tRNA(Gly) + 12 His-tRNA(His) + 29 Ile-tRNA(Ile) + 43 Leu-tRNA(Leu) + 40 Lys-tRNA(Lys) + 15 Met-tRNA(Met) + 35 Phe-tRNA(Phe) + 35 Pro-tRNA(Pro) + 36 Ser-tRNA(Ser) + 41 Thr-tRNA(Thr) + 2 Trp-tRNA(Trp) + 18 Tyr-tRNA(Tyr) + 47 Val-tRNA(Val) → 2178 H+ + 2178 phosphate + 1089 ADP + 1089 GDP + 35 tRNA(Ala) + 22 tRNA(Arg) + 35 tRNA(Asn) + 24 tRNA(Asp) + 5 tRNA(Cys) + 13 tRNA(Gln) + 25 tRNA(Glu) + 32 tRNA(Gly) + 12 tRNA(His) + 29 tRNA(Ile) + 43 tRNA(Leu) + 40 tRNA(Lys) + 15 tRNA(Met) + 35 tRNA(Phe) + 35 tRNA(Pro) + 36 tRNA(Ser) + 41 tRNA(Thr) + 2 tRNA(Trp) + 18 tRNA(Tyr) + 47 tRNA(Val) + YBR222C_peptide | cytoplasm | - | - | -
r_YBR229C_peptide_translation | 3822 H2O + 1911 ATP + 1911 GTP + 44 Ala-tRNA(Ala) + 34 Arg-tRNA(Arg) + 64 Asn-tRNA(Asn) + 61 Asp-tRNA(Asp) + 6 Cys-tRNA(Cys) + 26 Gln-tRNA(Gln) + 56 Glu-tRNA(Glu) + 42 Gly-tRNA(Gly) + 35 His-tRNA(His) + 77 Ile-tRNA(Ile) + 76 Leu-tRNA(Leu) + 57 Lys-tRNA(Lys) + 25 Met-tRNA(Met) + 64 Phe-tRNA(Phe) + 50 Pro-tRNA(Pro) + 73 Ser-tRNA(Ser) + 58 Thr-tRNA(Thr) + 20 Trp-tRNA(Trp) + 39 Tyr-tRNA(Tyr) + 48 Val-tRNA(Val) → 3822 H+ + 3822 phosphate + 1911 ADP + 1911 GDP + 44 tRNA(Ala) + 34 tRNA(Arg) + 64 tRNA(Asn) + 61 tRNA(Asp) + 6 tRNA(Cys) + 26 tRNA(Gln) + 56 tRNA(Glu) + 42 tRNA(Gly) + 35 tRNA(His) + 77 tRNA(Ile) + 76 tRNA(Leu) + 57 tRNA(Lys) + 25 tRNA(Met) + 64 tRNA(Phe) + 50 tRNA(Pro) + 73 tRNA(Ser) + 58 tRNA(Thr) + 20 tRNA(Trp) + 39 tRNA(Tyr) + 48 tRNA(Val) + YBR229C_peptide | cytoplasm | - | - | -
r_YBR235W_peptide_translation | 4486 H2O + 2243 ATP + 2243 GTP + 64 Ala-tRNA(Ala) + 44 Arg-tRNA(Arg) + 52 Asn-tRNA(Asn) + 49 Asp-tRNA(Asp) + 16 Cys-tRNA(Cys) + 48 Gln-tRNA(Gln) + 39 Glu-tRNA(Glu) + 75 Gly-tRNA(Gly) + 17 His-tRNA(His) + 83 Ile-tRNA(Ile) + 127 Leu-tRNA(Leu) + 56 Lys-tRNA(Lys) + 28 Met-tRNA(Met) + 62 Phe-tRNA(Phe) + 57 Pro-tRNA(Pro) + 99 Ser-tRNA(Ser) + 82 Thr-tRNA(Thr) + 15 Trp-tRNA(Trp) + 31 Tyr-tRNA(Tyr) + 77 Val-tRNA(Val) → 4486 H+ + 4486 phosphate + 2243 ADP + 2243 GDP + 64 tRNA(Ala) + 44 tRNA(Arg) + 52 tRNA(Asn) + 49 tRNA(Asp) + 16 tRNA(Cys) + 48 tRNA(Gln) + 39 tRNA(Glu) + 75 tRNA(Gly) + 17 tRNA(His) + 83 tRNA(Ile) + 127 tRNA(Leu) + 56 tRNA(Lys) + 28 tRNA(Met) + 62 tRNA(Phe) + 57 tRNA(Pro) + 99 tRNA(Ser) + 82 tRNA(Thr) + 15 tRNA(Trp) + 31 tRNA(Tyr) + 77 tRNA(Val) + YBR235W_peptide | cytoplasm | - | - | -
r_YBR241C_peptide_translation | 1958 H2O + 979 ATP + 979 GTP + 44 Ala-tRNA(Ala) + 16 Arg-tRNA(Arg) + 16 Asn-tRNA(Asn) + 12 Asp-tRNA(Asp) + 8 Cys-tRNA(Cys) + 19 Gln-tRNA(Gln) + 19 Glu-tRNA(Glu) + 42 Gly-tRNA(Gly) + 9 His-tRNA(His) + 41 Ile-tRNA(Ile) + 51 Leu-tRNA(Leu) + 14 Lys-tRNA(Lys) + 13 Met-tRNA(Met) + 25 Phe-tRNA(Phe) + 19 Pro-tRNA(Pro) + 42 Ser-tRNA(Ser) + 31 Thr-tRNA(Thr) + 11 Trp-tRNA(Trp) + 24 Tyr-tRNA(Tyr) + 33 Val-tRNA(Val) → 1958 H+ + 1958 phosphate + 979 ADP + 979 GDP + 44 tRNA(Ala) + 16 tRNA(Arg) + 16 tRNA(Asn) + 12 tRNA(Asp) + 8 tRNA(Cys) + 19 tRNA(Gln) + 19 tRNA(Glu) + 42 tRNA(Gly) + 9 tRNA(His) + 41 tRNA(Ile) + 51 tRNA(Leu) + 14 tRNA(Lys) + 13 tRNA(Met) + 25 tRNA(Phe) + 19 tRNA(Pro) + 42 tRNA(Ser) + 31 tRNA(Thr) + 11 tRNA(Trp) + 24 tRNA(Tyr) + 33 tRNA(Val) + YBR241C_peptide | cytoplasm | - | - | -
r_YBR243C_peptide_translation | 1798 H2O + 899 ATP + 899 GTP + 29 Ala-tRNA(Ala) + 16 Arg-tRNA(Arg) + 18 Asn-tRNA(Asn) + 18 Asp-tRNA(Asp) + 10 Cys-tRNA(Cys) + 5 Gln-tRNA(Gln) + 13 Glu-tRNA(Glu) + 32 Gly-tRNA(Gly) + 10 His-tRNA(His) + 41 Ile-tRNA(Ile) + 65 Leu-tRNA(Leu) + 21 Lys-tRNA(Lys) + 16 Met-tRNA(Met) + 31 Phe-tRNA(Phe) + 25 Pro-tRNA(Pro) + 24 Ser-tRNA(Ser) + 17 Thr-tRNA(Thr) + 8 Trp-tRNA(Trp) + 19 Tyr-tRNA(Tyr) + 31 Val-tRNA(Val) → 1798 H+ + 1798 phosphate + 899 ADP + 899 GDP + 29 tRNA(Ala) + 16 tRNA(Arg) + 18 tRNA(Asn) + 18 tRNA(Asp) + 10 tRNA(Cys) + 5 tRNA(Gln) + 13 tRNA(Glu) + 32 tRNA(Gly) + 10 tRNA(His) + 41 tRNA(Ile) + 65 tRNA(Leu) + 21 tRNA(Lys) + 16 tRNA(Met) + 31 tRNA(Phe) + 25 tRNA(Pro) + 24 tRNA(Ser) + 17 tRNA(Thr) + 8 tRNA(Trp) + 19 tRNA(Tyr) + 31 tRNA(Val) + YBR243C_peptide | cytoplasm | - | - | -
r_YBR244W_peptide_translation | 654 H2O + 327 ATP + 327 GTP + 3 Ala-tRNA(Ala) + Arg-tRNA(Arg) + 8 Asn-tRNA(Asn) + 9 Asp-tRNA(Asp) + 4 Cys-tRNA(Cys) + 11 Gln-tRNA(Gln) + 10 Glu-tRNA(Glu) + 13 Gly-tRNA(Gly) + 7 Ile-tRNA(Ile) + 15 Leu-tRNA(Leu) + 22 Lys-tRNA(Lys) + 3 Met-tRNA(Met) + 13 Phe-tRNA(Phe) + 5 Pro-tRNA(Pro) + 14 Ser-tRNA(Ser) + 6 Thr-tRNA(Thr) + Trp-tRNA(Trp) + 7 Tyr-tRNA(Tyr) + 11 Val-tRNA(Val) → 654 H+ + 654 phosphate + 327 ADP + 327 GDP + 3 tRNA(Ala) + tRNA(Arg) + 8 tRNA(Asn) + 9 tRNA(Asp) + 4 tRNA(Cys) + 11 tRNA(Gln) + 10 tRNA(Glu) + 13 tRNA(Gly) + 7 tRNA(Ile) + 15 tRNA(Leu) + 22 tRNA(Lys) + 3 tRNA(Met) + 13 tRNA(Phe) + 5 tRNA(Pro) + 14 tRNA(Ser) + 6 tRNA(Thr) + tRNA(Trp) + 7 tRNA(Tyr) + 11 tRNA(Val) + YBR244W_peptide | cytoplasm | - | - | -
r_YBR248C_peptide_translation | 2214 H2O + 1107 ATP + 1107 GTP + 37 Ala-tRNA(Ala) + 20 Arg-tRNA(Arg) + 30 Asn-tRNA(Asn) + 34 Asp-tRNA(Asp) + 9 Cys-tRNA(Cys) + 16 Gln-tRNA(Gln) + 43 Glu-tRNA(Glu) + 50 Gly-tRNA(Gly) + 9 His-tRNA(His) + 33 Ile-tRNA(Ile) + 44 Leu-tRNA(Leu) + 43 Lys-tRNA(Lys) + 7 Met-tRNA(Met) + 24 Phe-tRNA(Phe) + 25 Pro-tRNA(Pro) + 34 Ser-tRNA(Ser) + 22 Thr-tRNA(Thr) + 4 Trp-tRNA(Trp) + 25 Tyr-tRNA(Tyr) + 44 Val-tRNA(Val) → 2214 H+ + 2214 phosphate + 1107 ADP + 1107 GDP + 37 tRNA(Ala) + 20 tRNA(Arg) + 30 tRNA(Asn) + 34 tRNA(Asp) + 9 tRNA(Cys) + 16 tRNA(Gln) + 43 tRNA(Glu) + 50 tRNA(Gly) + 9 tRNA(His) + 33 tRNA(Ile) + 44 tRNA(Leu) + 43 tRNA(Lys) + 7 tRNA(Met) + 24 tRNA(Phe) + 25 tRNA(Pro) + 34 tRNA(Ser) + 22 tRNA(Thr) + 4 tRNA(Trp) + 25 tRNA(Tyr) + 44 tRNA(Val) + YBR248C_peptide | cytoplasm | - | - | -
r_YBR249C_peptide_translation | 1486 H2O + 743 ATP + 743 GTP + 37 Ala-tRNA(Ala) + 17 Arg-tRNA(Arg) + 24 Asn-tRNA(Asn) + 20 Asp-tRNA(Asp) + 5 Cys-tRNA(Cys) + 14 Gln-tRNA(Gln) + 22 Glu-tRNA(Glu) + 35 Gly-tRNA(Gly) + 8 His-tRNA(His) + 25 Ile-tRNA(Ile) + 31 Leu-tRNA(Leu) + 23 Lys-tRNA(Lys) + 9 Met-tRNA(Met) + 9 Phe-tRNA(Phe) + 15 Pro-tRNA(Pro) + 21 Ser-tRNA(Ser) + 22 Thr-tRNA(Thr) + 2 Trp-tRNA(Trp) + 7 Tyr-tRNA(Tyr) + 25 Val-tRNA(Val) → 1486 H+ + 1486 phosphate + 743 ADP + 743 GDP + 37 tRNA(Ala) + 17 tRNA(Arg) + 24 tRNA(Asn) + 20 tRNA(Asp) + 5 tRNA(Cys) + 14 tRNA(Gln) + 22 tRNA(Glu) + 35 tRNA(Gly) + 8 tRNA(His) + 25 tRNA(Ile) + 31 tRNA(Leu) + 23 tRNA(Lys) + 9 tRNA(Met) + 9 tRNA(Phe) + 15 tRNA(Pro) + 21 tRNA(Ser) + 22 tRNA(Thr) + 2 tRNA(Trp) + 7 tRNA(Tyr) + 25 tRNA(Val) + YBR249C_peptide | cytoplasm | - | - | -
r_YBR252W_peptide_translation | 594 H2O + 297 ATP + 297 GTP + 16 Ala-tRNA(Ala) + 7 Arg-tRNA(Arg) + 3 Asn-tRNA(Asn) + 11 Asp-tRNA(Asp) + 7 Gln-tRNA(Gln) + 4 Glu-tRNA(Glu) + 17 Gly-tRNA(Gly) + His-tRNA(His) + 11 Ile-tRNA(Ile) + 7 Leu-tRNA(Leu) + 8 Lys-tRNA(Lys) + 4 Met-tRNA(Met) + 4 Phe-tRNA(Phe) + 4 Pro-tRNA(Pro) + 12 Ser-tRNA(Ser) + 12 Thr-tRNA(Thr) + 4 Tyr-tRNA(Tyr) + 16 Val-tRNA(Val) → 594 H+ + 594 phosphate + 297 ADP + 297 GDP + 16 tRNA(Ala) + 7 tRNA(Arg) + 3 tRNA(Asn) + 11 tRNA(Asp) + 7 tRNA(Gln) + 4 tRNA(Glu) + 17 tRNA(Gly) + tRNA(His) + 11 tRNA(Ile) + 7 tRNA(Leu) + 8 tRNA(Lys) + 4 tRNA(Met) + 4 tRNA(Phe) + 4 tRNA(Pro) + 12 tRNA(Ser) + 12 tRNA(Thr) + 4 tRNA(Tyr) + 16 tRNA(Val) + YBR252W_peptide | cytoplasm | - | - | -
r_YBR256C_peptide_translation | 958 H2O + 479 ATP + 479 GTP + 6 Ala-tRNA(Ala) + 7 Arg-tRNA(Arg) + 17 Asn-tRNA(Asn) + 14 Asp-tRNA(Asp) + 4 Cys-tRNA(Cys) + 11 Gln-tRNA(Gln) + 15 Glu-tRNA(Glu) + 22 Gly-tRNA(Gly) + 4 His-tRNA(His) + 28 Ile-tRNA(Ile) + 14 Leu-tRNA(Leu) + 14 Lys-tRNA(Lys) + 6 Met-tRNA(Met) + 9 Phe-tRNA(Phe) + 5 Pro-tRNA(Pro) + 18 Ser-tRNA(Ser) + 16 Thr-tRNA(Thr) + Trp-tRNA(Trp) + 6 Tyr-tRNA(Tyr) + 22 Val-tRNA(Val) → 958 H+ + 958 phosphate + 479 ADP + 479 GDP + 6 tRNA(Ala) + 7 tRNA(Arg) + 17 tRNA(Asn) + 14 tRNA(Asp) + 4 tRNA(Cys) + 11 tRNA(Gln) + 15 tRNA(Glu) + 22 tRNA(Gly) + 4 tRNA(His) + 28 tRNA(Ile) + 14 tRNA(Leu) + 14 tRNA(Lys) + 6 tRNA(Met) + 9 tRNA(Phe) + 5 tRNA(Pro) + 18 tRNA(Ser) + 16 tRNA(Thr) + tRNA(Trp) + 6 tRNA(Tyr) + 22 tRNA(Val) + YBR256C_peptide | cytoplasm | - | - | -
r_YBR263W_peptide_translation | 1966 H2O + 983 ATP + 983 GTP + 39 Ala-tRNA(Ala) + 20 Arg-tRNA(Arg) + 18 Asn-tRNA(Asn) + 21 Asp-tRNA(Asp) + 4 Cys-tRNA(Cys) + 19 Gln-tRNA(Gln) + 28 Glu-tRNA(Glu) + 43 Gly-tRNA(Gly) + 14 His-tRNA(His) + 29 Ile-tRNA(Ile) + 44 Leu-tRNA(Leu) + 35 Lys-tRNA(Lys) + 15 Met-tRNA(Met) + 18 Phe-tRNA(Phe) + 25 Pro-tRNA(Pro) + 43 Ser-tRNA(Ser) + 25 Thr-tRNA(Thr) + 3 Trp-tRNA(Trp) + 19 Tyr-tRNA(Tyr) + 29 Val-tRNA(Val) → 1966 H+ + 1966 phosphate + 983 ADP + 983 GDP + 39 tRNA(Ala) + 20 tRNA(Arg) + 18 tRNA(Asn) + 21 tRNA(Asp) + 4 tRNA(Cys) + 19 tRNA(Gln) + 28 tRNA(Glu) + 43 tRNA(Gly) + 14 tRNA(His) + 29 tRNA(Ile) + 44 tRNA(Leu) + 35 tRNA(Lys) + 15 tRNA(Met) + 18 tRNA(Phe) + 25 tRNA(Pro) + 43 tRNA(Ser) + 25 tRNA(Thr) + 3 tRNA(Trp) + 19 tRNA(Tyr) + 29 tRNA(Val) + YBR263W_peptide | cytoplasm | - | - | -
r_YBR265W_peptide_translation | 1286 H2O + 643 ATP + 643 GTP + 25 Ala-tRNA(Ala) + 14 Arg-tRNA(Arg) + 12 Asn-tRNA(Asn) + 16 Asp-tRNA(Asp) + 10 Cys-tRNA(Cys) + 13 Gln-tRNA(Gln) + 22 Glu-tRNA(Glu) + 21 Gly-tRNA(Gly) + 6 His-tRNA(His) + 22 Ile-tRNA(Ile) + 36 Leu-tRNA(Leu) + 20 Lys-tRNA(Lys) + 7 Met-tRNA(Met) + 16 Phe-tRNA(Phe) + 12 Pro-tRNA(Pro) + 17 Ser-tRNA(Ser) + 18 Thr-tRNA(Thr) + 4 Trp-tRNA(Trp) + 12 Tyr-tRNA(Tyr) + 18 Val-tRNA(Val) → 1286 H+ + 1286 phosphate + 643 ADP + 643 GDP + 25 tRNA(Ala) + 14 tRNA(Arg) + 12 tRNA(Asn) + 16 tRNA(Asp) + 10 tRNA(Cys) + 13 tRNA(Gln) + 22 tRNA(Glu) + 21 tRNA(Gly) + 6 tRNA(His) + 22 tRNA(Ile) + 36 tRNA(Leu) + 20 tRNA(Lys) + 7 tRNA(Met) + 16 tRNA(Phe) + 12 tRNA(Pro) + 17 tRNA(Ser) + 18 tRNA(Thr) + 4 tRNA(Trp) + 12 tRNA(Tyr) + 18 tRNA(Val) + YBR265W_peptide | cytoplasm | - | - | -
r_YBR281C_peptide_translation | 3518 H2O + 1759 ATP + 1759 GTP + 36 Ala-tRNA(Ala) + 25 Arg-tRNA(Arg) + 57 Asn-tRNA(Asn) + 47 Asp-tRNA(Asp) + 11 Cys-tRNA(Cys) + 41 Gln-tRNA(Gln) + 54 Glu-tRNA(Glu) + 57 Gly-tRNA(Gly) + 20 His-tRNA(His) + 73 Ile-tRNA(Ile) + 92 Leu-tRNA(Leu) + 51 Lys-tRNA(Lys) + 9 Met-tRNA(Met) + 35 Phe-tRNA(Phe) + 29 Pro-tRNA(Pro) + 93 Ser-tRNA(Ser) + 53 Thr-tRNA(Thr) + 16 Trp-tRNA(Trp) + 27 Tyr-tRNA(Tyr) + 53 Val-tRNA(Val) → 3518 H+ + 3518 phosphate + 1759 ADP + 1759 GDP + 36 tRNA(Ala) + 25 tRNA(Arg) + 57 tRNA(Asn) + 47 tRNA(Asp) + 11 tRNA(Cys) + 41 tRNA(Gln) + 54 tRNA(Glu) + 57 tRNA(Gly) + 20 tRNA(His) + 73 tRNA(Ile) + 92 tRNA(Leu) + 51 tRNA(Lys) + 9 tRNA(Met) + 35 tRNA(Phe) + 29 tRNA(Pro) + 93 tRNA(Ser) + 53 tRNA(Thr) + 16 tRNA(Trp) + 27 tRNA(Tyr) + 53 tRNA(Val) + YBR281C_peptide | cytoplasm | - | - | -
r_YBR291C_peptide_translation | 1202 H2O + 601 ATP + 601 GTP + 27 Ala-tRNA(Ala) + 14 Arg-tRNA(Arg) + 8 Asn-tRNA(Asn) + 14 Asp-tRNA(Asp) + 4 Cys-tRNA(Cys) + 7 Gln-tRNA(Gln) + 9 Glu-tRNA(Glu) + 28 Gly-tRNA(Gly) + 2 His-tRNA(His) + 18 Ile-tRNA(Ile) + 30 Leu-tRNA(Leu) + 23 Lys-tRNA(Lys) + 8 Met-tRNA(Met) + 14 Phe-tRNA(Phe) + 11 Pro-tRNA(Pro) + 26 Ser-tRNA(Ser) + 25 Thr-tRNA(Thr) + Trp-tRNA(Trp) + 11 Tyr-tRNA(Tyr) + 20 Val-tRNA(Val) → 1202 H+ + 1202 phosphate + 601 ADP + 601 GDP + 27 tRNA(Ala) + 14 tRNA(Arg) + 8 tRNA(Asn) + 14 tRNA(Asp) + 4 tRNA(Cys) + 7 tRNA(Gln) + 9 tRNA(Glu) + 28 tRNA(Gly) + 2 tRNA(His) + 18 tRNA(Ile) + 30 tRNA(Leu) + 23 tRNA(Lys) + 8 tRNA(Met) + 14 tRNA(Phe) + 11 tRNA(Pro) + 26 tRNA(Ser) + 25 tRNA(Thr) + tRNA(Trp) + 11 tRNA(Tyr) + 20 tRNA(Val) + YBR291C_peptide | cytoplasm | - | - | -